EMBL GEMs Aeromonas hydrophila subsp hydrophila ATCC 7966: Amino acids and related molecules
Organism: Aeromonas hydrophila subsp hydrophila ATCC 7966
5 reactions and 4 genes.
The model file names no subsystems; reactions are grouped by the subsystem or pathway that their identifiers have in BiGG, VMH, KEGG or MetaCyc, so a group may be only a fragment of its pathway.

reaction | equation | compartment | EC | gene rule | PMID
Acetylornithine deacetylase | N2-Acetyl-L-ornithine + H2O -> Acetate + L Ornithine | cytosol | 3.5.1.14, 3.5.1.16 | YP_856687.2 | -
Ornithine carbamoyltransferase | Carbamoyl phosphate + L Ornithine <-> L-Citrulline + H+ + Phosphate | cytosol | 2.1.3.3 | YP_855128.1 | -
Tryptophanase  L cysteine | L-Cysteine + H2O -> H+ + Hydrogen sulfide + Ammonium + Pyruvate | cytosol | 4.4.1.1, 4.4.1.28, 4.4.1.8 | YP_856478.1 | -
L methionine S oxide reductase  trdrd | Reduced thioredoxin + L Methionine S oxide -> H2O + L-Methionine + Oxidized thioredoxin | cytosol | 1.8.4.13, 1.8.4.14 | YP_856088.1 | -
L methionine S oxide reductase  H2O2 | Hydrogen peroxide + L-Methionine -> H2O + L Methionine S oxide | cytosol | - | YP_856088.1 | -

Genes: YP_856687.2, YP_856088.1, YP_855128.1, YP_856478.1